Cardiolipin Biosynthesis CL(12:0/14:1(9Z)/16:1(11Z)/24:0) (SMP0005869, PW006667)

Organism: Saccharomyces cerevisiae
Category: Metabolic

Summary:
The biosynthesis of cardiolipin (CL) begins in the endoplasmic reticulum. Glycerone phosphate interacts with an NADPH resulting in the release of NADP and glycerol 3-phosphate. Glycerol 3-phosphate reacts with glycerol-3-phosphate O-acyltransferase resulting in the release of 1-acyl-sn-glycerol 3-phosphate (lysophosphatidic acid or LysoPA). The resulting compound reacts with an acyl-CoA via lysophosphatidate acyltransferase, resulting in the release of a phosphatidic acid (PA or 1,2-diacyl-sn-glycerol 3-phosphate). Phosphatidic acid is transported to the mitochondrial outer membrane. Once in, it gets transported into the mitochondrial inner membrane. The phosphatidic acid reacts with cytidine triphosphate through a phosphatidate cytidyltransferase resulting in the release of a CDP-diacylglycerol (CDP-DG). The resulting compound reacts with a glycerol 3-phosphate through a CDP-diacylglycerol-glycerol-3-phosphate 3-phosphatidyltransferase resulting in the release of cytidine monophosphate and phosphatidylglycerophosphate (PGP). PGP reacts with phosphatidylglycerophosphatase GEP4 resulting in the release of phosphatidylglycerol (PG). PG reacts with a CDP-DG through a cardiolipin synthase resulting in the release of CL and cytidine monophosphate. Cardiolipin remodelling begins with the removal of an acyl chain to form 1-monolysocardiolipin (1-MLCL) via the lipase Cld1p. This is followed by the enzyme Taz1p transferring an acyl chain from a phospholipid (e.g. phosphatidylcholine) to reform cardiolipin.

Reactions and transport:
1. Hydrogen Ion + Glycerone phosphate + NADPH => NADP + Glycerol 3-phosphate
2. (2E)-Hexadecenoyl-CoA + Glycerol 3-phosphate => Coenzyme A + 1-palmitoylglycerol 3-phosphate; catalyst: Glycerol-3-phosphate O-acyltransferase (GPT2, SCT1)
3. Palmityl-CoA + 1-palmitoylglycerol 3-phosphate => Coenzyme A + PA(12:0/14:1(9Z)); catalyst: oleoyl-CoA: lysophosphatidate acyltransferase (LOA1, ALE1, TGL4, SLC1, TGL5)
4. Transport: PA(12:0/14:1(9Z)) [Mitochondrial Outer Membrane] => PA(12:0/14:1(9Z)) [Inner Membrane]; transporter: Ups1/Mdm35p heterodimer (UPS1, MDM35)
5. Transport: PA(12:0/14:1(9Z)) [Endoplasmic Reticulum] => PA(12:0/14:1(9Z)) [Mitochondrial Outer Membrane]; transporter: ERMES COMPLEX (MMM1, MDM12, MDM10, MDM34)
6. PA(12:0/14:1(9Z)) + Cytidine triphosphate + Hydrogen Ion => CDP-DG(12:0/14:1(9Z)) + Pyrophosphate; catalyst: Phosphatidate cytidylyltransferase (CDS1, TAM41); EC 2.7.7.41
7. CDP-DG(12:0/14:1(9Z)) + Glycerol 3-phosphate => Cytidine monophosphate + PGP(16:0/16:0) + Hydrogen Ion; catalyst: CDP-diacylglycerol--glycerol-3-phosphate 3-phosphatidyltransferase (PGS1); EC 2.7.8.5
8. Water + PGP(16:0/16:0) => PG(16:0/16:0) + Phosphate; catalyst: Phosphatidylglycerophosphatase GEP4, mitochondrial (GEP4); EC 3.1.3.27
9. CDP-DG(16:1(11Z)/24:0) + PG(16:0/16:0) => Cytidine monophosphate + CL(12:0/14:1(9Z)/16:1(11Z)/24:0) + Hydrogen Ion; catalyst: Cardiolipin synthase (CMP-forming) (CRD1); EC 2.7.8.41
10. CL(12:0/14:1(9Z)/16:1(11Z)/24:0) => CL(12:0/14:1(9Z)/16:1(11Z)/24:0) (the change is not specified)
11. CL(12:0/14:1(9Z)/16:1(11Z)/24:0) => 1-MLCL(0:0/16:0/16:0/16:0); catalyst: lipase Cldp1 (CENPK1137D_3078)
12. 1-MLCL(0:0/16:0/16:0/16:0) => 2-MLCL(16:0/16:0/16:0/0:0)
13. 2-MLCL(16:0/16:0/16:0/0:0) => 2-MLCL(16:0/16:0/16:0/0:0) (the change is not specified)
14. 2-MLCL(16:0/16:0/16:0/0:0) => CL(12:0/14:1(9Z)/16:1(11Z)/24:0); catalyst: transacylase Taz1p (CENPK1137D_1833)

Proteins:
Glycerol-3-phosphate O-acyltransferase 2 (GPT2, P36148); Glycerol-3-phosphate O-acyltransferase 1 (SCT1, P32784); acyl-CoA:lyso-phospholipid acyltransferase (ALE1, Q08548); Probable 1-acyl-sn-glycerol-3-phosphate acyltransferase (SLC1, P33333); Lipase 4 (TGL4, P36165); Lysophosphatidic acid:oleoyl-CoA acyltransferase 1 (LOA1, Q06508); Lipase 5 (TGL5, Q12043); CDP-diacylglycerol--glycerol-3-phosphate 3-phosphatidyltransferase (PGS1, P25578); Phosphatidate cytidylyltransferase, mitochondrial (TAM41, P53230); Phosphatidylglycerophosphatase GEP4, mitochondrial (GEP4, P38812); Protein UPS1, mitochondrial (UPS1, Q05776); Mitochondrial distribution and morphology protein 34 (MDM34, P53083); Phosphatidate cytidylyltransferase (CDS1, P38221); Mitochondrial distribution and morphology protein 35 (MDM35, O60200); Maintenance of mitochondrial morphology protein 1 (MMM1, P41800); Mitochondrial distribution and morphology protein 10 (MDM10, P18409); Mitochondrial distribution and morphology protein 12 (MDM12, Q92328); Cardiolipin synthase (CMP-forming) (CRD1, Q07560); lipase Cldp1 (CENPK1137D_3078, N1P9W4); transacylase Taz1p (CENPK1137D_1833, N1NWI7)

Metabolites:
(2E)-Hexadecenoyl-CoA; 1-MLCL(0:0/16:0/16:0/16:0); 1-palmitoylglycerol 3-phosphate; 2-MLCL(16:0/16:0/16:0/0:0); CDP-DG(12:0/14:1(9Z)); CDP-DG(16:1(11Z)/24:0); CL(12:0/14:1(9Z)/16:1(11Z)/24:0); Coenzyme A; Cytidine monophosphate; Cytidine triphosphate; Glycerol 3-phosphate; Glycerone phosphate; Hydrogen Ion; NADP; NADPH; PA(12:0/14:1(9Z)); PG(16:0/16:0); PGP(16:0/16:0); Palmityl-CoA; Phosphate; Pyrophosphate; Water